One subsystem of constrainedNodule (diCenzo-Lab/011_2023_Soybean_FBA), a genome-scale metabolic model of an organism or community that the file does not name: 5 reactions and 20 genes.
The model file names no subsystems; reactions are grouped by the subsystem or pathway that their identifiers have in BiGG, VMH, KEGG or MetaCyc, so a group may be only a fragment of its pathway.

1. Bacteroid_ATPS4r
   4 Bacteroid_MNXM1 [extracellular space] + Bacteroid_adp [cytosol] + Bacteroid_pi [cytosol] → Bacteroid_atp [cytosol] + Bacteroid_h2o [cytosol] + 3 Bacteroid_h [cytosol]
   Genes: (Bacteroid_bll1185) and Bacteroid_bsl1187 and Bacteroid_bll1188 and Bacteroid_bll0439 and Bacteroid_bll0440 and Bacteroid_bll0441 and Bacteroid_bll0442 and Bacteroid_bll0443

2. Bacteroid_COBOU
   4 Bacteroid_h [cytosol] + 0.5 Bacteroid_o2 [cytosol] + Bacteroid_q8h2 [cytosol] ⇌ 4 Bacteroid_MNXM1 [extracellular space] + Bacteroid_h2o [cytosol] + Bacteroid_q8 [cytosol]
   Genes: (Bacteroid_blr1175) and (Bacteroid_blr1171) and (Bacteroid_blr1170) and Bacteroid_blr2763 and Bacteroid_blr2764 and Bacteroid_blr2766 and Bacteroid_bsr2765

3. Bacteroid_PPA
   Bacteroid_h2o + Bacteroid_ppi → 2 Bacteroid_pi  (cytosol)
   Genes: Bacteroid_blr0548

4. Bacteroid_FRD7
   Bacteroid_q8 + Bacteroid_succ → Bacteroid_fum + Bacteroid_q8h2  (cytosol)
   Genes: Bacteroid_blr0512 and Bacteroid_blr0513 and Bacteroid_blr0514 and Bacteroid_blr0515

5. Bacteroid_UPH
   Bacteroid_h2 [cytosol] + 2 Bacteroid_h [cytosol] + Bacteroid_q8 [cytosol] → 2 Bacteroid_MNXM1 [extracellular space] + Bacteroid_q8h2 [cytosol]

Genes: Bacteroid_bll1185, Bacteroid_bsl1187, Bacteroid_bll1188, Bacteroid_bll0439, Bacteroid_bll0440, Bacteroid_bll0441, Bacteroid_bll0442, Bacteroid_bll0443, Bacteroid_blr1175, Bacteroid_blr1171, Bacteroid_blr1170, Bacteroid_blr2763, Bacteroid_blr2764, Bacteroid_blr2766, Bacteroid_bsr2765, Bacteroid_blr0512, Bacteroid_blr0513, Bacteroid_blr0514, Bacteroid_blr0515, Bacteroid_blr0548

Subsystem: bja00190